AGORA2 Escherichia coli KTE146: Sphingolipid metabolism
Organism: Escherichia coli KTE146
13 reactions and 8 genes.

- N-Acetyl-D-galactosaminyl-1,4-beta-N-acetylneuraminyl-2,3-alpha-D- galactosyl-1,4-beta-D-glucosylceramide + Water ⇌ N-acetylneuraminate + GA2 in the cytosol. N-Acetyl-D-galactosaminyl-(N-acetylneuraminyl)-D-galactosyl-D-glucosylceramide Hydrolase, encoded by WP_032158136.1.
- beta-D-Galactosyl-1,4-beta-D-glucosylceramide + N-acetylneuraminate ⇌ alpha-N-acetylneuraminosyl-(2->3)-beta-D-galactosyl-(1->4)-beta-D-glucosylceramide(1-) + Water in the cytosol. (N-Acetylneuraminyl)-D-galactosyl-D-glucosylceramide hydrolase, encoded by WP_032158136.1.
- beta-D-Galactosyl-1,4-beta-D-glucosylceramide + Water ⇌ D-Galactose + D-glucosyl-N-acylsphingosine in the cytosol. beta-D-Galactosyl-1,4-beta-D-glucosylceramide galactohydrolase, encoded by A311_RS19630 or WP_001601717.1.
- beta-D-Galactosyl-1,4-beta-D-glucosylceramide + Water ⇌ beta D-Galactose + D-glucosyl-N-acylsphingosine in the cytosol. beta-D-Galactosyl-1,4-beta-D-glucosylceramide galactohydrolase, encoded by WP_001601717.1 or A311_RS19630.
- ceramide 1-phosphate(2-) + Water → N-acylsphingosine + hydrogenphosphate in the cytosol. Phosphatidate Phosphatase (EC 3.1.3.4), encoded by WP_001309561.1.
- N-acylsphingosine + Phosphatidylcholine → diglyceride + sphingomyelin betaine in the cytosol. Sphingomyelin Synthase (Homo Sapiens), encoded by WP_000461657.1.
- Water + sphingomyelin betaine → choline phosphate(1-) + N-acylsphingosine + proton in the cytosol. Sphingomyelin Phosphodiesterase (EC 3.1.4.12), encoded by A311_RS22250.
- Phosphodimethylethanolamine + S-Adenosyl-L-methionine ⇌ S-Adenosyl-L-homocysteine + choline phosphate(1-) in the cytosol. S-Adenosyl-L-Methionine:Phosphodimethylethanolamine N-Methyltransferase (EC 2.1.1.103), encoded by WP_001604292.1.
- N-methylethanolaminium phosphate(1-) + S-Adenosyl-L-methionine ⇌ Phosphodimethylethanolamine + S-Adenosyl-L-homocysteine + 2 proton in the cytosol. S-Adenosyl-L-Methionine:Methylethanolamine Phosphate N-Methyltransferase (EC 2.1.1.103), encoded by WP_001604292.1.
- Water + sphingosine 1-phosphate(1-) → hydrogenphosphate + sphingosine(1+) in the cytosol. Phosphatidate Phosphatase (EC 3.1.3.4), encoded by WP_001309561.1.
- N-acetylneuraminosyl-D-galactosyl-N-acetyl-D-galactosaminyl-(N-acetylneuraminosyl)-D-galactosyl-D-glucosylceramide dianion + Water → N-acetylneuraminate + ganglioside GM1 in the cytosol. Sialidase, Cytosol (Neu2), encoded by WP_032158136.1.
- proton + Palmitoyl-CoA (n-C16:0CoA) + L-serine → (2S)-1-hydroxy-3-oxooctadecan-2-aminium + Carbon dioxide + Coenzyme A in the cytosol. Serine C-Palmitoyltransferase (EC 2.3.1.50), encoded by WP_001604372.1.
- Water + (2S,3R)-2-azaniumyl-3-hydroxyoctadecyl phosphate → hydrogenphosphate + sphinganine(1+) in the cytosol. 3-Sn-Phosphatidate Phosphohydrolase Sphingolipid Metabolism (EC 3.1.3.4), encoded by WP_001309561.1.

Genes: WP_032158136.1, A311_RS19630, WP_001601717.1, WP_001309561.1, A311_RS22250, WP_001604372.1, WP_000461657.1, WP_001604292.1